Porphyrin and chlorophyll metabolism in an organism or community that the file does not name
Subsystem of gapfilled_cpd15432_c0 (C-CoMP-STC/GEM-mit1002), a genome-scale metabolic model of an organism or community that the file does not name. It holds 19 reactions and 18 genes.
The model file names no subsystems; reactions are grouped by the subsystem or pathway that their identifiers have in BiGG, VMH, KEGG or MetaCyc, so a group may be only a fragment of its pathway.

reaction | equation | compartment | EC | gene rule | PMID
rxn03384_c0: Uroporphyrinogen I carboxy-lyase | 4 H+ + UroporphyrinogenI -> 4 CO2 + CoproporphyrinogenI | cytosol | 4.1.1.37 | 3675 | -
rxn03535_c0: ATP:cob(I)yrinic acid-a,c-diamide Cobeta-adenosyltransferase | ATP + H+ + Cob(I)yrinate diamide -> Triphosphate + Adenosyl cobyrinate diamide | cytosol | 2.5.1.17 | 1579 | -
rxn00029_c0: 5-aminolevulinate hydro-lyase (adding 5-aminolevulinate and cyclizing; porphobilinogen-forming) | 2 5-Aminolevulinate -> 2 H2O + H+ + Porphobilinogen | cytosol | 4.2.1.24 | 496 | -
rxn00060_c0: porphobilinogen:(4-[2-carboxyethyl]-3-[carboxymethyl]pyrrol-2-yl)methyltransferase (hydrolysing) | H2O + 4 Porphobilinogen -> 4 NH3 + Hydroxymethylbilane | cytosol | 2.5.1.61, 4.3.1.8 | 96 | -
rxn02264_c0: Hydroxymethylbilane hydro-lyase(cyclizing) | Hydroxymethylbilane <-> H2O + UroporphyrinogenIII | cytosol | 4.2.1.75 | 95 | -
rxn02288_c0: Uroporphyrinogen-III carboxy-lyase | 4 H+ + UroporphyrinogenIII -> 4 CO2 + CoproporphyrinogenIII | cytosol | 4.1.1.37 | 3675 | -
rxn04704_c0: coproporphyrinogen-III:S-adenosyl-L-methionine oxidoreductase(decarboxylating) | 2 S-Adenosyl-L-methionine + CoproporphyrinogenIII -> 2 CO2 + 2 L-Methionine + ProtoporphyrinogenIX + 2 5'-Deoxyadenosine | cytosol | 1.3.98.3, 1.3.99.22 | 2239 | -
rxn02303_c0: Coproporphyrinogen:oxygen oxidoreductase(decarboxylating) | O2 + 2 H+ + CoproporphyrinogenIII -> 2 H2O + 2 CO2 + ProtoporphyrinogenIX | cytosol | 1.3.3.3 | 25 | -
rxn02774_c0: S-Adenosyl-L-methionine:uroporphyrin-III C-methyltransferase | NAD + Precorrin 2 <-> NADH + 2 H+ + Sirohydrochlorin | cytosol | 1.3.1.76 | 645 or 682 | -
rxn02056_c0: S-Adenosyl-L-methionine:uroporphyrin-III C-methyltransferase | 2 H+ + Siroheme <-> Sirohydrochlorin + Fe2+ | cytosol | 4.99.1.4 | 645 or 682 | -
rxn00056_c0: Fe(II):oxygen oxidoreductase | O2 + 4 H+ + 4 Fe2+ -> 2 H2O + 4 fe3 | cytosol | 1.16.3.1 | 2046 or 2048 or 2047 | -
rxn00224_c0: protoheme ferro-lyase (protoporphyrin-forming) | Protoporphyrin + Fe2+ <-> Heme + 2 H+ | cytosol | 4.99.1.1 | 3662 | -
rxn05120_c0: protoheme IX farnesyltransferase | H2O + Heme + Farnesyldiphosphate -> PPi + H+ + hemeO | cytosol | 2.5.1.- | 3906 or 3804 | -
rxn01629_c0: (S)-4-Amino-5-oxopentanoate 4,5-aminomutase | 5-Aminolevulinate <-> L-Glutamate1-semialdehyde | cytosol | 5.4.3.8 | 405 | -
rxn06591_c0: L-glutamate-semialdehyde: NADP+ oxidoreductase(L-glutamyl-tRNA(Glu)-forming) | NADPH + H+ + L-Glutamyl-tRNA-Glu <-> NADP + L-Glutamate1-semialdehyde + tRNA-Glu | cytosol | 1.2.1.70 | 1451 | -
rxn06937_c0: L-Glutamate:tRNA(Glu) ligase (AMP-forming) | ATP + L-Glutamate + tRNA-Glu -> PPi + AMP + H+ + L-Glutamyl-tRNA-Glu | cytosol | 6.1.1.17, 6.1.1.24 | 1354 | -
rxn05029_c0: ATP:cobinamide Cobeta-adenosyltransferase | ATP + H+ + Cobinamide -> Triphosphate + Adenosyl cobinamide | cytosol | 2.5.1.17 | 1579 | -
rxn01084_c0: ATP:cob(I)alamin Co-beta-adenosyltransferase | ATP + Cbl -> Calomide + Triphosphate | cytosol | 2.5.1.17 | 1579 | -
rxn15939_c0: 7(1)-hydroxychlorophyll-a:NAD+ oxidoreductase | NAD + 7(1)-Hydroxychlorophyll a -> NADH + H+ + Chlorophyll b | cytosol | 1.1.1.294 | - | -